Pathway: Fatty acid metabolism - Fulmarus glacialis (Northern fulmar) (part 2 of 2)
KEGG pathway fga01212
Organism: Fulmarus glacialis (Northern fulmar) (Eukaryotes > Animals > Birds > other Neoaves)
Projected from a reference pathway through KEGG orthologs, so not all of it need apply to this organism.

beta-Oxidation (module M00087, complete in this genome)
Step 24: 3-Oxohexanoyl-CoA <=> Butanoyl-CoA + Acetyl-CoA. Acetyl-CoA + Butanoyl-CoA <=> CoA + 3-Oxohexanoyl-CoA (R01177, EC 2.3.1.16, 2.3.1.9). Catalysed by acetyl-CoA C-acetyltransferase: ACAT2 (104070060), ACAT1 (104078383); acetyl-CoA acyltransferase 2: ACAA2; acetyl-CoA acyltransferase: HADHB; acetyl-CoA acyltransferase 1: ACAA1.
Step 25: Butanoyl-CoA <=> Crotonoyl-CoA. Butanoyl-CoA + FAD <=> FADH2 + Crotonoyl-CoA (R01175, EC 1.3.3.6, 1.3.8.1, 1.3.8.7). Catalysed by acyl-CoA oxidase: 104072446, ACOX3; butyryl-CoA dehydrogenase: ACADS; acyl-CoA dehydrogenase: 104070617, 104082781; short-chain 2-methylacyl-CoA dehydrogenase: ACADSB.
Step 26: Crotonoyl-CoA <=> (S)-3-Hydroxybutanoyl-CoA. (S)-3-Hydroxybutanoyl-CoA <=> Crotonoyl-CoA + H2O (R03026, EC 4.2.1.17). Catalysed by enoyl-CoA hydratase / 3-hydroxyacyl-CoA dehydrogenase / 3,2-trans-enoyl-CoA isomerase: EHHADH; enoyl-CoA hydratase / long-chain 3-hydroxyacyl-CoA dehydrogenase: HADHA.
Step 27: (S)-3-Hydroxybutanoyl-CoA <=> Acetoacetyl-CoA. (S)-3-Hydroxybutanoyl-CoA + NAD+ <=> Acetoacetyl-CoA + NADH + H+ (R01975, EC 1.1.1.35). Catalysed by 3-hydroxyacyl-CoA dehydrogenase: HADH; enoyl-CoA hydratase / 3-hydroxyacyl-CoA dehydrogenase / 3,2-trans-enoyl-CoA isomerase: EHHADH.
Step 28: Acetoacetyl-CoA <=> Acetyl-CoA. 2 Acetyl-CoA <=> CoA + Acetoacetyl-CoA (R00238, EC 2.3.1.16, 2.3.1.9). Catalysed by acetyl-CoA C-acetyltransferase: ACAT2, ACAT1; acetyl-CoA acyltransferase 2: ACAA2; acetyl-CoA acyltransferase: HADHB; acetyl-CoA acyltransferase 1: ACAA1.

Fatty acid elongation in mitochondria (module M00085, complete in this genome)
Step 1: Acyl-CoA + Acetyl-CoA => 3-Oxoacyl-CoA. Acyl-CoA + Acetyl-CoA <=> CoA + 3-Oxoacyl-CoA (R00391, EC 2.3.1.16). Catalysed by acetyl-CoA acyltransferase 2: ACAA2; acetyl-CoA acyltransferase: HADHB.
Step 2: 3-Oxoacyl-CoA => (3S)-3-Hydroxyacyl-CoA. (3S)-3-Hydroxyacyl-CoA + NAD+ <=> 3-Oxoacyl-CoA + NADH + H+ (R01778, EC 1.1.1.211, 1.1.1.35). Catalysed by 3-hydroxyacyl-CoA dehydrogenase: HADH; enoyl-CoA hydratase / long-chain 3-hydroxyacyl-CoA dehydrogenase: HADHA.
Step 3: (3S)-3-Hydroxyacyl-CoA => trans-2,3-Dehydroacyl-CoA. (3S)-3-Hydroxyacyl-CoA <=> trans-2,3-Dehydroacyl-CoA + H2O (R02685, EC 4.2.1.17). Catalysed by enoyl-CoA hydratase / long-chain 3-hydroxyacyl-CoA dehydrogenase: HADHA.
Step 4: trans-2,3-Dehydroacyl-CoA => Acyl-CoA. Acyl-CoA + NADP+ <=> trans-2,3-Dehydroacyl-CoA + NADPH + H+ (R07162, EC 1.3.1.38). Catalysed by mitochondrial enoyl-[acyl-carrier protein] reductase / trans-2-enoyl-CoA reductase: MECR.
Step 5: From the substrate of step 1: Butanoyl-CoA + Acetyl-CoA <=> 3-Oxohexanoyl-CoA. Reaction R01177 (ACAT2, ACAT1, ACAA2, HADHB, ACAA1), as in step 24 of module M00087.
Step 6: 3-Oxohexanoyl-CoA <=> (S)-Hydroxyhexanoyl-CoA. Reaction R04748 (HADH, EHHADH, HADHA), as in step 23 of module M00087.
Step 7: (S)-Hydroxyhexanoyl-CoA <=> trans-Hex-2-enoyl-CoA. Reaction R04749 (EHHADH, HADHA), as in step 22 of module M00087.
Step 8: trans-Hex-2-enoyl-CoA => Hexanoyl-CoA. trans-Hex-2-enoyl-CoA + NADPH + H+ <=> Hexanoyl-CoA + NADP+ (R06985, EC 1.3.1.38). Catalysed by mitochondrial enoyl-[acyl-carrier protein] reductase / trans-2-enoyl-CoA reductase: MECR.
Step 9: Hexanoyl-CoA + Acetyl-CoA <=> 3-Oxooctanoyl-CoA. Reaction R04747 (ACAA2, HADHB, ACAA1), as in step 20 of module M00087.
Step 10: 3-Oxooctanoyl-CoA <=> (S)-3-Hydroxyoctanoyl-CoA. Reaction R04745 (HADH, EHHADH, HADHA), as in step 19 of module M00087.
Step 11: (S)-3-Hydroxyoctanoyl-CoA <=> trans-Oct-2-enoyl-CoA. Reaction R04746 (EHHADH, HADHA), as in step 18 of module M00087.
Step 12: trans-Oct-2-enoyl-CoA => Octanoyl-CoA. Octanoyl-CoA + NADP+ <=> trans-Oct-2-enoyl-CoA + NADPH + H+ (R03776, EC 1.3.1.38). Catalysed by mitochondrial enoyl-[acyl-carrier protein] reductase / trans-2-enoyl-CoA reductase: MECR.
Step 13: Octanoyl-CoA + Acetyl-CoA <=> 3-Oxodecanoyl-CoA. Reaction R03778 (ACAA2, HADHB, ACAA1), as in step 16 of module M00087.
Step 14: 3-Oxodecanoyl-CoA <=> (S)-Hydroxydecanoyl-CoA. Reaction R04743 (HADH, EHHADH, HADHA), as in step 15 of module M00087.
Step 15: (S)-Hydroxydecanoyl-CoA <=> trans-Dec-2-enoyl-CoA. Reaction R04744 (EHHADH, HADHA), as in step 14 of module M00087.
Step 16: trans-Dec-2-enoyl-CoA => Decanoyl-CoA. Decanoyl-CoA + NADP+ <=> trans-Dec-2-enoyl-CoA + NADPH + H+ (R04753, EC 1.3.1.38). Catalysed by mitochondrial enoyl-[acyl-carrier protein] reductase / trans-2-enoyl-CoA reductase: MECR.
Step 17: Decanoyl-CoA + Acetyl-CoA <=> 3-Oxododecanoyl-CoA. Reaction R04742 (ACAA2, HADHB, ACAA1), as in step 12 of module M00087.
Step 18: 3-Oxododecanoyl-CoA <=> (S)-3-Hydroxydodecanoyl-CoA. Reaction R04741 (HADH, EHHADH, HADHA), as in step 11 of module M00087.
Step 19: (S)-3-Hydroxydodecanoyl-CoA <=> 2-trans-Dodecenoyl-CoA. Reaction R04170 (EHHADH, HADHA), as in step 10 of module M00087.
Step 20: 2-trans-Dodecenoyl-CoA => Lauroyl-CoA. Lauroyl-CoA + NADP+ <=> 2-trans-Dodecenoyl-CoA + NADPH + H+ (R03856, EC 1.3.1.38). Catalysed by mitochondrial enoyl-[acyl-carrier protein] reductase / trans-2-enoyl-CoA reductase: MECR.
Step 21: Lauroyl-CoA + Acetyl-CoA <=> 3-Oxotetradecanoyl-CoA. Reaction R03858 (ACAA2, HADHB, ACAA1), as in step 8 of module M00087.
Step 22: 3-Oxotetradecanoyl-CoA <=> (S)-3-Hydroxytetradecanoyl-CoA. Reaction R04739 (HADH, EHHADH, HADHA), as in step 7 of module M00087.
Step 23: (S)-3-Hydroxytetradecanoyl-CoA <=> trans-Tetradec-2-enoyl-CoA. Reaction R04740 (EHHADH, HADHA), as in step 6 of module M00087.
Step 24: trans-Tetradec-2-enoyl-CoA => Tetradecanoyl-CoA. Tetradecanoyl-CoA + NADP+ <=> trans-Tetradec-2-enoyl-CoA + NADPH + H+ (R03989, EC 1.3.1.38). Catalysed by mitochondrial enoyl-[acyl-carrier protein] reductase / trans-2-enoyl-CoA reductase: MECR.
Step 25: Tetradecanoyl-CoA + Acetyl-CoA <=> 3-Oxopalmitoyl-CoA. Reaction R03991 (ACAA2, HADHB, ACAA1), as in step 4 of module M00087.
Step 26: 3-Oxopalmitoyl-CoA <=> (S)-3-Hydroxyhexadecanoyl-CoA. Reaction R04737 (HADH, EHHADH, HADHA), as in step 3 of module M00087.
Step 27: (S)-3-Hydroxyhexadecanoyl-CoA <=> trans-Hexadec-2-enoyl-CoA. Reaction R04738 (EHHADH, HADHA), as in step 2 of module M00087.
Step 28: trans-Hexadec-2-enoyl-CoA => Palmitoyl-CoA. Palmitoyl-CoA + NADP+ <=> trans-Hexadec-2-enoyl-CoA + NADPH + H+ (R01278, EC 1.3.1.38). Catalysed by mitochondrial enoyl-[acyl-carrier protein] reductase / trans-2-enoyl-CoA reductase: MECR.

beta-Oxidation, peroxisome, VLCFA (module M00861, complete in this genome)
Step 1: (6Z,9Z,12Z,15Z,18Z,21Z)-Tetracosahexaenoyl-CoA => (2E,6Z,9Z,12Z,15Z,18Z,21Z)-Tetracosaheptaenoyl-CoA. (6Z,9Z,12Z,15Z,18Z,21Z)-Tetracosahexaenoyl-CoA + Oxygen <=> (2E,6Z,9Z,12Z,15Z,18Z,21Z)-Tetracosaheptaenoyl-CoA + Hydrogen peroxide (R07934, EC 1.3.3.6). Catalysed by acyl-CoA oxidase: 104072446, ACOX3.
Step 2: (2E,6Z,9Z,12Z,15Z,18Z,21Z)-Tetracosaheptaenoyl-CoA => (3R,6Z,9Z,12Z,15Z,18Z,21Z)-3-Hydroxytetracosahexaenoyl-CoA. (3R,6Z,9Z,12Z,15Z,18Z,21Z)-3-Hydroxytetracosahexaenoyl-CoA <=> (2E,6Z,9Z,12Z,15Z,18Z,21Z)-Tetracosaheptaenoyl-CoA + H2O (R07935, EC 4.2.1.119). Catalysed by (3R)-3-hydroxyacyl-CoA dehydrogenase / 3a,7a,12a-trihydroxy-5b-cholest-24-enoyl-CoA hydratase / enoyl-CoA hydratase 2: HSD17B4 (104069667).
Step 3: (3R,6Z,9Z,12Z,15Z,18Z,21Z)-3-Hydroxytetracosahexaenoyl-CoA => (6Z,9Z,12Z,15Z,18Z,21Z)-3-Oxotetracosahexaenoyl-CoA. (3R,6Z,9Z,12Z,15Z,18Z,21Z)-3-Hydroxytetracosahexaenoyl-CoA + NAD+ <=> (6Z,9Z,12Z,15Z,18Z,21Z)-3-Oxotetracosahexaenoyl-CoA + NADH + H+ (R07936, EC 1.1.1.-). Catalysed by (3R)-3-hydroxyacyl-CoA dehydrogenase / 3a,7a,12a-trihydroxy-5b-cholest-24-enoyl-CoA hydratase / enoyl-CoA hydratase 2: HSD17B4.
Step 4: (6Z,9Z,12Z,15Z,18Z,21Z)-3-Oxotetracosahexaenoyl-CoA => (4Z,7Z,10Z,13Z,16Z,19Z)-Docosahexaenoyl-CoA. (4Z,7Z,10Z,13Z,16Z,19Z)-Docosahexaenoyl-CoA + Acetyl-CoA <=> CoA + (6Z,9Z,12Z,15Z,18Z,21Z)-3-Oxotetracosahexaenoyl-CoA (R07937, EC 2.3.1.16, 2.3.1.176). Catalysed by acetyl-CoA acyltransferase 1: ACAA1; sterol carrier protein 2: 104077709.
Step 5: New starting compound: (6Z,9Z,12Z,15Z,18Z)-Tetracosapentaenoyl-CoA => (2E,6Z,9Z,12Z,15Z,18Z)-Tetracosahexaenoyl-CoA. (6Z,9Z,12Z,15Z,18Z)-Tetracosapentaenoyl-CoA + Oxygen <=> (2E,6Z,9Z,12Z,15Z,18Z)-Tetracosahexaenoyl-CoA + Hydrogen peroxide (R07950, EC 1.3.3.6). Catalysed by acyl-CoA oxidase: 104072446, ACOX3.
Step 6: (2E,6Z,9Z,12Z,15Z,18Z)-Tetracosahexaenoyl-CoA => (3R,6Z,9Z,12Z,15Z,18Z)-3-Hydroxytetracosapentaenoyl-CoA. (3R,6Z,9Z,12Z,15Z,18Z)-3-Hydroxytetracosapentaenoyl-CoA <=> (2E,6Z,9Z,12Z,15Z,18Z)-Tetracosahexaenoyl-CoA + H2O (R07951, EC 4.2.1.119). Catalysed by (3R)-3-hydroxyacyl-CoA dehydrogenase / 3a,7a,12a-trihydroxy-5b-cholest-24-enoyl-CoA hydratase / enoyl-CoA hydratase 2: HSD17B4.
Step 7: (3R,6Z,9Z,12Z,15Z,18Z)-3-Hydroxytetracosapentaenoyl-CoA => (6Z,9Z,12Z,15Z,18Z)-3-Oxotetracosapentaenoyl-CoA. (3R,6Z,9Z,12Z,15Z,18Z)-3-Hydroxytetracosapentaenoyl-CoA + NAD+ <=> (6Z,9Z,12Z,15Z,18Z)-3-Oxotetracosapentaenoyl-CoA + NADH + H+ (R07952, EC 1.1.1.-). Catalysed by (3R)-3-hydroxyacyl-CoA dehydrogenase / 3a,7a,12a-trihydroxy-5b-cholest-24-enoyl-CoA hydratase / enoyl-CoA hydratase 2: HSD17B4.
Step 8: (6Z,9Z,12Z,15Z,18Z)-3-Oxotetracosapentaenoyl-CoA => (4Z,7Z,10Z,13Z,16Z)-Docosapentaenoyl-CoA. (4Z,7Z,10Z,13Z,16Z)-Docosapentaenoyl-CoA + Acetyl-CoA <=> CoA + (6Z,9Z,12Z,15Z,18Z)-3-Oxotetracosapentaenoyl-CoA (R07953, EC 2.3.1.16, 2.3.1.176). Catalysed by acetyl-CoA acyltransferase 1: ACAA1; sterol carrier protein 2: 104077709.

Fatty acid biosynthesis, initiation (module M00082, complete in this genome)
Step 1: Acetyl-CoA => Malonyl-CoA. ATP + Acetyl-CoA + HCO3- <=> ADP + Orthophosphate + Malonyl-CoA (R00742, EC 6.4.1.2). Catalysed by acetyl-CoA carboxylase / biotin carboxylase 1: ACACA (104082288).
Step 2: Malonyl-CoA => Malonyl-[acyl-carrier protein]. Malonyl-CoA + Acyl-carrier protein <=> CoA + Malonyl-[acyl-carrier protein] (R01626, EC 2.3.1.39, 2.3.1.85). Catalysed by [acyl-carrier-protein] S-malonyltransferase: MCAT (104082891); fatty acid synthase, animal type: FASN.
Step 3: From the substrate of step 1: Acetyl-CoA => Acetyl-[acyl-carrier protein]. Acetyl-CoA + Acyl-carrier protein <=> CoA + Acetyl-[acyl-carrier protein] (R01624, EC 2.3.1.85). Catalysed by fatty acid synthase, animal type: FASN.
Step 4: Acetyl-[acyl-carrier protein] + Malonyl-[acyl-carrier protein] => Acetoacetyl-[acp]. Reaction R04355 (FASN, OXSM), as in step 1 of module M00083.

Further reactions
  Hexadecanoic acid => Palmitoyl-CoA. ATP + Hexadecanoic acid + CoA <=> AMP + Palmitoyl-CoA + Diphosphate (R01280, EC 6.2.1.3). Catalysed by long-chain-fatty-acid---CoA ligase: ACSL4 (104069312), ACSL5 (104069711), ACSL3 (104076040), ACSL6 (104080662), ACSL1 (104083923); long-chain-fatty-acid---CoA ligase: ACSBG1 (104077590), ACSBG2 (104078193).
  Hexadecanoyl-[acp] => Hexadecanoic acid. Hexadecanoyl-[acp] + H2O <=> Acyl-carrier protein + Hexadecanoic acid (R01706, EC 2.3.1.85). Catalysed by fatty acid synthase, animal type: FASN.
  Hexadecanoyl-[acp] => 3-Oxostearoyl-[acp]. Hexadecanoyl-[acp] + Malonyl-[acyl-carrier protein] <=> 3-Oxostearoyl-[acp] + Acyl-carrier protein + CO2 (R07762, EC 2.3.1.179, 2.3.1.199). Catalysed by 3-oxoacyl-[acyl-carrier-protein] synthase II: OXSM; elongation of very long chain fatty acids protein 6: 104069455, ELOVL6 (104074141).
  Palmitoyl-CoA => Hexadecanoic acid. Palmitoyl-CoA + H2O <=> CoA + Hexadecanoic acid (R01274, EC 3.1.2.22). Catalysed by palmitoyl-protein thioesterase: PPT1 (104070222).
  Palmitoyl-CoA => 3-Oxostearoyl-CoA. Malonyl-CoA + Palmitoyl-CoA <=> 3-Oxostearoyl-CoA + CoA + CO2 (R07758, EC 2.3.1.199). Catalysed by elongation of very long chain fatty acids protein 6: 104069455, ELOVL6.
  3-Hydroxyoctadecanoyl-CoA => (2E)-Octadecenoyl-CoA. 3-Hydroxyoctadecanoyl-CoA <=> (2E)-Octadecenoyl-CoA + H2O (R07760, EC 4.2.1.134). Catalysed by very-long-chain (3R)-3-hydroxyacyl-CoA dehydratase: HACD1 (104070669), HACD2 (104072288), HACD4 (104075840), HACD3 (104082396).
  (2E)-Octadecenoyl-CoA => Stearoyl-CoA. (2E)-Octadecenoyl-CoA + NADPH + H+ <=> Stearoyl-CoA + NADP+ (R07761, EC 1.3.1.93). Catalysed by very-long-chain enoyl-CoA reductase: TECR (104082968).
  Links Stearoyl-CoA and Oleoyl-CoA. Stearoyl-CoA + 2 Ferrocytochrome b5 + Oxygen + 2 H+ <=> Oleoyl-CoA + 2 Ferricytochrome b5 + 2 H2O (R02222, EC 1.14.19.1). Catalysed by stearoyl-CoA desaturase (Delta-9 desaturase): 104069414, 104071058.
  Linoleoyl-CoA => gamma-Linolenoyl-CoA. Linoleoyl-CoA + 2 Ferrocytochrome b5 + Oxygen + 2 H+ <=> gamma-Linolenoyl-CoA + 2 Ferricytochrome b5 + 2 H2O (R03814, EC 1.14.19.3). Catalysed by acyl-CoA 6-desaturase (Delta-6 desaturase): 104078771.
  (9Z,12Z,15Z)-Octadecatrienoyl-CoA => (6Z,9Z,12Z,15Z)-Octadecatetraenoyl-CoA. (9Z,12Z,15Z)-Octadecatrienoyl-CoA + 2 Ferrocytochrome b5 + Oxygen + 2 H+ <=> (6Z,9Z,12Z,15Z)-Octadecatetraenoyl-CoA + 2 Ferricytochrome b5 + 2 H2O (R07933, EC 1.14.19.3). Catalysed by acyl-CoA 6-desaturase (Delta-6 desaturase): 104078771.
  Oleoyl-CoA => (6Z,9Z)-Octadecadienoyl-CoA. Oleoyl-CoA + 2 Ferrocytochrome b5 + Oxygen + 2 H+ <=> (6Z,9Z)-Octadecadienoyl-CoA + 2 Ferricytochrome b5 + 2 H2O (R12167, EC 1.14.19.3). Catalysed by acyl-CoA 6-desaturase (Delta-6 desaturase): 104078771.
  L-Palmitoylcarnitine => Palmitoyl-CoA. Palmitoyl-CoA + L-Carnitine <=> CoA + L-Palmitoylcarnitine (R01923, EC 2.3.1.21). Catalysed by carnitine O-palmitoyltransferase 1, liver isoform: CPT1A (104078167); carnitine O-palmitoyltransferase 2: CPT2 (104071591).
  (9Z,12Z,15Z,18Z,21Z)-Tetracosapentaenoyl-CoA => (6Z,9Z,12Z,15Z,18Z,21Z)-Tetracosahexaenoyl-CoA. (9Z,12Z,15Z,18Z,21Z)-Tetracosapentaenoyl-CoA + 2 Ferrocytochrome b5 + Oxygen + 2 H+ <=> (6Z,9Z,12Z,15Z,18Z,21Z)-Tetracosahexaenoyl-CoA + 2 Ferricytochrome b5 + 2 H2O (R11110, EC 1.14.19.3). Catalysed by acyl-CoA 6-desaturase (Delta-6 desaturase): 104078771.
  (9Z,12Z,15Z,18Z)-Tetracosatetraenoyl-CoA => (6Z,9Z,12Z,15Z,18Z)-Tetracosapentaenoyl-CoA. (9Z,12Z,15Z,18Z)-Tetracosatetraenoyl-CoA + 2 Ferrocytochrome b5 + Oxygen + 2 H+ <=> (6Z,9Z,12Z,15Z,18Z)-Tetracosapentaenoyl-CoA + 2 Ferricytochrome b5 + 2 H2O (R11111, EC 1.14.19.3). Catalysed by acyl-CoA 6-desaturase (Delta-6 desaturase): 104078771.
  Icosenoyl-CoA => (8Z,11Z)-Icosadienoyl-CoA. Icosenoyl-CoA + 2 Ferrocytochrome b5 + Oxygen + 2 H+ <=> (8Z,11Z)-Icosadienoyl-CoA + 2 Ferricytochrome b5 + 2 H2O (R12168, EC 1.14.19.3). Catalysed by acyl-CoA 6-desaturase (Delta-6 desaturase): 104078771.
  (8Z,11Z)-Icosadienoyl-CoA => (5Z,8Z,11Z)-Icosatrienoyl-CoA. (8Z,11Z)-Icosadienoyl-CoA + 2 Ferrocytochrome b5 + Oxygen + 2 H+ <=> (5Z,8Z,11Z)-Icosatrienoyl-CoA + 2 Ferricytochrome b5 + 2 H2O (R12169, EC 1.14.19.44). Catalysed by acyl-CoA (8-3)-desaturase (Delta-5 desaturase): 104069286, 104070764.
  (11Z,14Z,17Z)-Icosatrienoyl-CoA => (8Z,11Z,14Z,17Z)-Icosatetraenoyl-CoA. (11Z,14Z,17Z)-Icosatrienoyl-CoA + 2 Ferrocytochrome b5 + Oxygen + 2 H+ <=> (8Z,11Z,14Z,17Z)-Icosatetraenoyl-CoA + 2 Ferricytochrome b5 + 2 H2O (R12170, EC 1.14.19.3). Catalysed by acyl-CoA 6-desaturase (Delta-6 desaturase): 104078771.
  (8Z,11Z,14Z,17Z)-Icosatetraenoyl-CoA => (5Z,8Z,11Z,14Z,17Z)-Icosapentaenoyl-CoA. (8Z,11Z,14Z,17Z)-Icosatetraenoyl-CoA + 2 Ferrocytochrome b5 + Oxygen + 2 H+ <=> (5Z,8Z,11Z,14Z,17Z)-Icosapentaenoyl-CoA + 2 Ferricytochrome b5 + 2 H2O (R11060, EC 1.14.19.44). Catalysed by acyl-CoA (8-3)-desaturase (Delta-5 desaturase): 104069286, 104070764.
  (11Z,14Z)-Icosadienoyl-CoA => 8,11,14-Eicosatrienoyl-CoA. (11Z,14Z)-Icosadienoyl-CoA + 2 Ferrocytochrome b5 + Oxygen + 2 H+ <=> 8,11,14-Eicosatrienoyl-CoA + 2 Ferricytochrome b5 + 2 H2O (R12171, EC 1.14.19.3). Catalysed by acyl-CoA 6-desaturase (Delta-6 desaturase): 104078771.
  8,11,14-Eicosatrienoyl-CoA => Arachidonyl-CoA. 8,11,14-Eicosatrienoyl-CoA + 2 Ferrocytochrome b5 + Oxygen + 2 H+ <=> Arachidonyl-CoA + 2 Ferricytochrome b5 + 2 H2O (R11059, EC 1.14.19.44). Catalysed by acyl-CoA (8-3)-desaturase (Delta-5 desaturase): 104069286, 104070764.
  Malonate => Malonyl-CoA. ATP + Malonate + CoA <=> AMP + Diphosphate + Malonyl-CoA (R12300, EC 6.2.1.76, 6.2.1.-). Catalysed by malonyl-CoA/methylmalonyl-CoA synthetase: ACSF3 (104081181).

Other genes on the map
  ELOVL2 (104078112): elongation of very long chain fatty acids protein 2 [K10205; EC 2.3.1.199]
  ELOVL5 (104083428): elongation of very long chain fatty acids protein 5 [K10244; EC 2.3.1.199]
  ELOVL1 (104071593): elongation of very long chain fatty acids protein 1 isoform X1 [K10247; EC 2.3.1.199]
  ELOVL4 (104081646): elongation of very long chain fatty acids protein 4 [K10249; EC 2.3.1.199]
  104082606: elongation of very long chain fatty acids protein 4-like [K10249; EC 2.3.1.199]
  ELOVL7 (104070587): elongation of very long chain fatty acids protein 7 [K10250; EC 2.3.1.199]

Modules complete in this genome
  beta-Oxidation, acyl-CoA synthesis (M00086)
  Fatty acid biosynthesis, initiation (M00082)
  Fatty acid biosynthesis, elongation (M00083)
  Fatty acid elongation in mitochondria (M00085)
  beta-Oxidation (M00087)
  beta-Oxidation, peroxisome, VLCFA (M00861)
